One subsystem of AGORA2 Streptococcus pneumoniae GA13856, a genome-scale metabolic model of Streptococcus pneumoniae GA13856, version 2.01: 3 reactions and 1 gene.

reaction | equation | compartment | EC | gene rule | PMID
Myo-Inositol 1-Phosphatase | H2O + 1D-myo-inositol 1-phosphate(2-) -> myo-inositol + phosphate | cytosol | 3.1.3.25 | SPAR34_RS09280 | -
Myo-Inositol 3-Phosphatase | H2O + 1D-myo-inositol 3-phosphate(2-) -> myo-inositol + phosphate | cytosol | 3.1.3.25 | SPAR34_RS09280 | -
Myo-Inositol 4-Phosphatase | H2O + 1D-myo-inositol 4-phosphate(2-) -> myo-inositol + phosphate | cytosol | 3.1.3.25 | SPAR34_RS09280 | -

Subsystem: Inositol phosphate metabolism